1305849.3 (emmamglass/Bacterial_Pathogens_GENRE_Database): Fructose and mannose metabolism
Organism: Enterococcus faecium Aus0085
19 reactions and 67 genes.
The model file names no subsystems; reactions are grouped by the subsystem or pathway that their identifiers have in BiGG, VMH, KEGG or MetaCyc, so a group may be only a fragment of its pathway.
Gene identifiers with a prefix, such as bcl:ABC4073, appear to be sequence matches in KEGG and can belong to other species.

- beta-D-Mannose + Protein N-pros-phosphohistidine <=> D-mannose-6-phosphate + Protein histidine in the cytosol. Protein-N(pai)-phosphohistidine:sugar N(pai)-phosphotransferase (EC 2.7.1.69), encoded by bcl:ABC4073 or efau:EFAU085_00815 or efc:EFAU004_00680 or efau:EFAU085_01860 or efau:EFAU085_01856 or eav:EH197_13630 or efc:EFAU004_00745 or efc:EFAU004_01942 or efc:EFAU004_01498 or efc:EFAU004_01495 or efc:EFAU004_00679 or efc:EFAU004_00744 or lpq:AF91_15385 or efc:EFAU004_00743 or efc:EFAU004_01833 or efa:EF3139 or lalw:BTM29_03550 or efa:EF3138 or bcir:C2I06_15495 or efc:EFAU004_00746 or lzh:D1B17_12095 or lpk:LACPI_1487 or efc:EFAU004_00677 or ljo:LJ_0742 or efc:EFAU004_01832.
- D-mannose-6-phosphate <=> 6-O-phosphonato-beta-D-fructofuranose in the cytosol. D-mannose-6-phosphate aldose-ketose-isomerase (EC 5.3.1.8), encoded by efau:EFAU085_01970 or efau:EFAU085_02388.
- D-mannitol-1-phosphate + NAD <=> NADH + H+ + 6-O-phosphonato-beta-D-fructofuranose in the cytosol. D-Mannitol-1-Phosphate:Nad+ 5-Oxidoreductase (EC 1.1.1.140), encoded by efc:EFAU004_02315.
- ATP + D-Fructose <=> ADP + H+ + 6-O-phosphonato-beta-D-fructofuranose in the cytosol. ATP:D-fructose 6-phosphotransferase (EC 2.7.1.1, 2.7.1.4), encoded by efc:EFAU004_02555 or efau:EFAU085_p2060 or efc:EFAU004_01835 or efu:HMPREF0351_10709.
- D-Mannose1-phosphate <=> D-mannose-6-phosphate in the cytosol. D-Mannose 6-phosphate 1,6-phosphomutase (EC 5.4.2.8), encoded by rto:RTO_07340 or efn:DENG_00706.
- D-Mannitol + Protein N-pros-phosphohistidine <=> 1-O-phosphonato-D-mannitol + Protein histidine in the cytosol. Protein-N(pai)-phosphohistidine:sugar N(pai)-phosphotransferase (EC 2.7.1.69), encoded by efau:EFAU085_02382 or efc:EFAU004_02316 or dat:HRM2_08670 or efau:EFAU085_02387 or efau:EFAU085_02385.
- D-Fructose + Protein N-pros-phosphohistidine <=> D-fructose-1-phosphate + Protein histidine in the cytosol. Protein-N(pai)-phosphohistidine:sugar N(pai)-phosphotransferase (EC 2.7.1.69), encoded by efc:EFAU004_01658 or efau:EFAU085_02780 or efc:EFAU004_00699 or eav:EH197_06310 or efau:EFAU085_02781 or efc:EFAU004_00700 or vbs:EGM51_02245 or efau:EFAU085_02779.
- D-fructose-1-phosphate <=> D-Glyceraldehyde + Glycerone-phosphate in the cytosol. D-Fructose 1-phosphate D-glyceraldehyde-3-phosphate-lyase (EC 4.1.2.13), encoded by efc:EFAU004_00695 or efc:EFAU004_00701 or efau:EFAU085_00294.
- L-Rhamnulose 1-phosphate <=> Glycerone-phosphate + L-Lactaldehyde in the cytosol. L-Rhamnulose-1-phosphate lactaldehyde-lyase (EC 4.1.2.19), encoded by efc:EFAU004_00249.
- L-Fuculose1-phosphate <=> Glycerone-phosphate + L-Lactaldehyde in the cytosol. L-Fuculose-1-Phosphate Lactaldehyde-Lyase (EC 4.1.2.17), encoded by efc:EFAU004_01255.
- ATP + D-fructose-1-phosphate <=> ADP + H+ + D-fructose-1,6-bisphosphate in the cytosol. Fructose-1-Phosphate Kinase (EC 2.7.1.56), encoded by efc:EFAU004_01659.
- Sorbitol + Protein N-pros-phosphohistidine <=> D-mannitol-1-phosphate + Protein histidine in the cytosol. Protein-N(pai)-phosphohistidine:sugar N(pai)-phosphotransferase (EC 2.7.1.69), encoded by efc:EFAU004_01517 or efc:EFAU004_01520 or efau:EFAU085_01555 or efau:EFAU085_02397.
- NAD + D-mannitol-1-phosphate <=> NADH + H+ + D-fructose-6-phosphate in the cytosol. D-sorbitol-6-phosphate:NAD 2-oxidoreductase (EC 1.1.1.140), encoded by efc:EFAU004_01523.
- Levan + H2O <=> D-Fructose in the cytosol. beta-D-Fructan fructohydrolase (EC 3.2.1.80), encoded by cpas:Clopa_0908 or marf:CJ739_2575 or lpap:LBPC_0342.
- D-Mannose1-phosphate + GTP => GDP-mannose + PPi in the cytosol. Mannose-1-Phosphate Guanylyltransferase (EC 2.7.7.13), encoded by rto:RTO_07340 or ful:C4N20_04100 or efau:EFAU085_01971.
- GDP-mannose => GDP-4-dehydro-D-rhamnose + H2O in the cytosol. GDP-D-mannose 4,6-dehydratase (EC 4.2.1.47), encoded by efau:EFAU085_01974.
- NADPH + H+ + GDP-4-dehydro-D-rhamnose <=> GDP-L-fucose + NADP in the cytosol. GDP-L-fucose synthase (EC 1.1.1.271), encoded by efau:EFAU085_01972.
- alpha-L-Rhamnose <=> L-Rhamnulose in the cytosol. L-Rhamnose ketol-isomerase (EC 5.3.1.14), encoded by efc:EFAU004_00248.
- ATP + L-Rhamnulose <=> L-Rhamnulose 1-phosphate + ADP + H+ in the cytosol. ATP:L-rhamnulose 1-phosphotransferase (EC 2.7.1.5), encoded by efc:EFAU004_00247.

Genes: bcl:ABC4073, efau:EFAU085_00815, efc:EFAU004_00680, efau:EFAU085_01860, efau:EFAU085_01856, eav:EH197_13630, efc:EFAU004_00745, efc:EFAU004_01942, efc:EFAU004_01498, efc:EFAU004_01495, efc:EFAU004_00679, efc:EFAU004_00744, lpq:AF91_15385, efc:EFAU004_00743, efc:EFAU004_01833, efa:EF3139, lalw:BTM29_03550, efa:EF3138, bcir:C2I06_15495, efc:EFAU004_00746, lzh:D1B17_12095, lpk:LACPI_1487, efc:EFAU004_00677, ljo:LJ_0742, efc:EFAU004_01832, efau:EFAU085_01970, efau:EFAU085_02388, efau:EFAU085_02382, efc:EFAU004_02316, dat:HRM2_08670, efau:EFAU085_02387, efau:EFAU085_02385, cpas:Clopa_0908, marf:CJ739_2575, lpap:LBPC_0342, rto:RTO_07340, ful:C4N20_04100, efau:EFAU085_01971, efn:DENG_00706, efc:EFAU004_01658, efau:EFAU085_02780, efc:EFAU004_00699, eav:EH197_06310, efau:EFAU085_02781, efc:EFAU004_00700, vbs:EGM51_02245, efau:EFAU085_02779, efc:EFAU004_02315, efc:EFAU004_00695, efc:EFAU004_00701, efau:EFAU085_00294, efc:EFAU004_02555, efau:EFAU085_p2060, efc:EFAU004_01835, efu:HMPREF0351_10709, efc:EFAU004_01517, efc:EFAU004_01520, efau:EFAU085_01555, efau:EFAU085_02397, efc:EFAU004_01659, efc:EFAU004_00248, efc:EFAU004_00247, efau:EFAU085_01974, efc:EFAU004_00249, efc:EFAU004_01523, efau:EFAU085_01972, efc:EFAU004_01255